Pentose and glucuronate interconversions in Corynebacterium pseudotuberculosis P54B96
Subsystem of Path2Models BMID000000141004, a genome-scale metabolic model of Corynebacterium pseudotuberculosis P54B96. It holds 3 reactions and 3 genes.
The model assigns no subsystems; reactions are grouped by the KEGG pathway of their KEGG reaction, so a group may be only a fragment of its pathway. Arrows are two-way because the pipeline did not curate directions.

1. D-Ribulose-5-phosphate 3-epimerase, EC 5.1.3.1
   D-xylulose 5-phosphate(2-) <=> D-ribulose 5-phosphate(2-)  (intracellular)
   Genes: CpP54B96_1136

2. UTP:alpha-D-glucose-1-phosphate uridylyltransferase, EC 2.7.7.9
   H(+) + diphosphate(3-) + UDP-D-glucose(2-) <=> H(+) + UTP (3-) + alpha-D-glucose 1-phosphate(2-)  (intracellular)
   Genes: CpP54B96_0679

3. UDP-glucose:NAD+ 6-oxidoreductase, EC 1.1.1.22
   H2O + UDP-D-glucose(2-) + 2 NAD(+) <=> 3 H(+) + 2 NADH(2-) + UDP-alpha-D-glucuronate(3-)  (intracellular)
   Genes: CpP54B96_1962

Genes: CpP54B96_1136, CpP54B96_0679, CpP54B96_1962